One subsystem of AGORA2 Enterococcus faecium UAA1022, a genome-scale metabolic model of Enterococcus faecium UAA1022, version 2.01: 4 reactions and 2 genes.

reaction | equation | compartment | EC | gene rule | PMID
Chloramphenicol Microbiota nitroreduction | Chloramphenicol + H+ + NADPH <-> H2O + NADP+ + Nitrosochloramphenicol | cytosol | - | 1158548.3.509.peg | -
Clonazepam Microbiota nitroreduction | Clonazepam + 3 H+ + 3 NADPH <-> 7-Aminoclonazepam + 2 H2O + 3 NADP+ | cytosol | - | 1158548.3.509.peg | -
Cytidine Deaminase (Gemcitabine) | Gemcitabine + H2O + H+ -> 2,2-Difluorodeoxyuridine + Ammonium | cytosol | - | 1158548.3.50.peg | -
Nitrazepam Microbiota nitroreduction | 3 H+ + 3 NADPH + Nitrazepam, Benzalin, Neozepam <-> 7-Amino Nitrozepam + 2 H2O + 3 NADP+ | cytosol | - | 1158548.3.509.peg | -

Subsystem: Drug metabolism